L-citrulline degradation in an organism or community that the file does not name
Subsystem of bin_197 (David-Lee86/min-com-choc), a genome-scale metabolic model of an organism or community that the file does not name. It holds 3 reactions and 1 gene.

1. ATP:carbamate phosphotransferase (RXN-14196)
   carbamate + ATP <=> carbamoyl phosphate + ADP  (cytosol)

2. Carbamoyl-phosphate:L-ornithine carbamoyltransferase (ORNCARBAMTRANSFER-RXN)
   L-ornithine + carbamoyl phosphate <=> H+ + L-citrulline + phosphate  (cytosol)
   Genes: bin_197_contig2_25314_26306_-

3. cyanase (RXN0-5222)
   carbamate + 2 H+ => CO2 + ammonium  (cytosol)